One subsystem of Path2Models BMID000000140420, a genome-scale metabolic model of Hirschia baltica (strain ATCC 49814 / DSM 5838 / IFAM 1418): 25 reactions and 39 genes.
The model assigns no subsystems; reactions are grouped by the KEGG pathway of their KEGG reaction, so a group may be only a fragment of its pathway. Arrows are two-way because the pipeline did not curate directions.

1. oxalosuccinate carboxy-lyase (2-oxoglutarate-forming), EC 1.1.1.41, 1.1.1.42, 4.1.1.-
   H(+) + oxalatosuccinate(3-) <-> CO(2) + 2-oxoglutarate  (intracellular)
   Genes: Hbal_0575 or MetaCyc_GHMV_579_MONOMER

2. R00621, EC 1.2.4.2
   2 H(+) + 2-oxoglutarate + Thiamine diphosphate <-> CO(2) + 3-Carboxy-1-hydroxypropyl-ThPP  (intracellular)
   Genes: Hbal_2245 or Hbal_1617 or Hbal_1685 or Hbal_2239 or Hbal_2244

3. R03316, EC 1.2.4.2
   [Dihydrolipoyllysine-residue succinyltransferase] S-succinyldihydrolipoyllysine + Thiamine diphosphate <-> 3-Carboxy-1-hydroxypropyl-ThPP + Enzyme N6-(lipoyl)lysine  (intracellular)
   Genes: Hbal_2245 or Hbal_1617 or Hbal_1685 or Hbal_2239 or Hbal_2244

4. R03270, EC 1.2.4.1
   H(+) + [Dihydrolipoyllysine-residue acetyltransferase] S-acetyldihydrolipoyllysine + Thiamine diphosphate <-> 2-Hydroxyethyl-ThPP + Enzyme N6-(lipoyl)lysine  (intracellular)
   Genes: Hbal_1687 or Hbal_1688 or Hbal_1617 or Hbal_1685 or Hbal_1686 or Hbal_2239

5. pyruvate:thiamin diphosphate acetaldehydetransferase (decarboxylating), EC 1.2.4.1, 2.2.1.6, 4.1.1.1
   H(+) + H(+) + pyruvate + Thiamine diphosphate <-> CO(2) + 2-Hydroxyethyl-ThPP  (intracellular)
   Genes: Hbal_1687 or Hbal_1688 or Hbal_0467 or Hbal_0468 or Hbal_2610 or Hbal_1617 or Hbal_1685 or Hbal_1686 or Hbal_2239 or MetaCyc_GHMV_1709_MONOMER or MetaCyc_GHMV_1710_MONOMER

6. pyruvate:ferredoxin 2-oxidoreductase (CoA-acetylating), EC 1.2.7.-, 1.2.7.1
   H(+) + CO(2) + reduced ferredoxin + acetyl-CoA(4-) <-> CoA + oxidized ferredoxin + pyruvate  (intracellular)
   Genes: Hbal_1617 or Hbal_1685 or Hbal_1686 or Hbal_1687 or Hbal_1688 or Hbal_2239

7. 2-oxoglutarate:ferredoxin oxidoreductase (decarboxylating), EC 1.2.7.3
   2 H(+) + CO(2) + 2 reduced ferredoxin + succinyl-CoA(5-) <-> CoA + 2 oxidized ferredoxin + 2-oxoglutarate  (intracellular)
   Genes: Hbal_1617 or Hbal_1685 or Hbal_2239 or Hbal_2244 or Hbal_2245

8. Isocitrate:NAD+ oxidoreductase (decarboxylating), EC 1.1.1.286, 1.1.1.41
   NAD(+) + isocitrate(3-) <-> NADH(2-) + CO(2) + 2-oxoglutarate  (intracellular)
   Genes: Hbal_0575

9. ATP:oxaloacetate carboxy-lyase (transphosphorylating;phosphoenolpyruvate-forming), EC 4.1.1.49
   CO(2) + ADP + phosphoenolpyruvate <-> ATP + oxaloacetate  (intracellular)
   Genes: Hbal_1952 or MetaCyc_GHMV_1982_MONOMER

10. acetyl-CoA:oxaloacetate C-acetyltransferase (thioester-hydrolysing), EC 2.3.3.1, 2.3.3.3, 4.1.3.7
   H2O + acetyl-CoA(4-) + oxaloacetate <-> H(+) + CoA + citrate  (intracellular)
   Genes: Hbal_1703 or Hbal_0269 or Hbal_1600 or Hbal_2571 or MetaCyc_GHMV_1725_MONOMER

11. citrate hydro-lyase (cis-aconitate-forming), EC 4.2.1.3, 4.2.1.4
   H2O + cis-aconitate(3-) <-> citrate  (intracellular)
   Genes: Hbal_0092 or Hbal_2704 or MetaCyc_GHMV_93_MONOMER or MetaCyc_GHMV_2749_MONOMER

12. acetyl-CoA:oxaloacetate C-acetyltransferase [(pro-S)-carboxymethyl-forming, ADP-phosphorylating], EC 2.3.3.8, 4.1.3.6
   CoA + citrate + ATP <-> acetyl-CoA(4-) + oxaloacetate + ADP + phosphate  (intracellular)
   Genes: Hbal_1703 or Hbal_0269 or Hbal_1600 or Hbal_2571

13. acetyl-CoA:enzyme N6-(dihydrolipoyl)lysine S-acetyltransferase, EC 2.3.1.12
   dihydrolipoylprotein + acetyl-CoA(4-) <-> CoA + [Dihydrolipoyllysine-residue acetyltransferase] S-acetyldihydrolipoyllysine  (intracellular)
   Genes: Hbal_1686 or Hbal_1617 or Hbal_1685 or Hbal_1687 or Hbal_1688 or Hbal_2239

14. (S)-malate:NAD+ oxidoreductase, EC 1.1.1.299, 1.1.1.37, 1.1.1.38
   H(+) + NADH(2-) + oxaloacetate <-> NAD(+) + (S)-malate  (intracellular)
   Genes: Hbal_2253

15. (S)-malate hydro-lyase (fumarate-forming), EC 4.2.1.2
   H2O + fumarate(2-) <-> (S)-malate  (intracellular)
   Genes: Hbal_0437 or MetaCyc_GHMV_441_MONOMER

16. enzyme N6-(dihydrolipoyl)lysine:NAD+ oxidoreductase, EC 1.8.1.4
   H(+) + NADH(2-) + Enzyme N6-(lipoyl)lysine <-> dihydrolipoylprotein + NAD(+)  (intracellular)
   Genes: Hbal_1617 or Hbal_1685 or Hbal_2239 or Hbal_2244 or Hbal_2245 or Hbal_1614 or Hbal_1615 or Hbal_1616 or Hbal_1686 or Hbal_1687 or Hbal_1688

17. succinyl-CoA:enzyme N6-(dihydrolipoyl)lysine S-succinyltransferase, EC 2.3.1.61
   dihydrolipoylprotein + succinyl-CoA(5-) <-> CoA + [Dihydrolipoyllysine-residue succinyltransferase] S-succinyldihydrolipoyllysine  (intracellular)
   Genes: Hbal_2244 or Hbal_1617 or Hbal_1685 or Hbal_2239 or Hbal_2245

18. GTP:oxaloacetate carboxy-lyase (adding GTP;phosphoenolpyruvate-forming), EC 4.1.1.32
   H(+) + oxaloacetate + GTP <-> CO(2) + GDP(2-) + phosphoenolpyruvate  (intracellular)
   Genes: Hbal_1952 or MetaCyc_GHMV_1982_MONOMER

19. ITP:oxaloacetate carboxy-lyase (adding ITP; phosphoenolpyruvate-forming), EC 4.1.1.32, 4.1.1.49
   H(+) + CO(2) + phosphoenolpyruvate + IDP <-> ITP(3-) + oxaloacetate  (intracellular)
   Genes: Hbal_1952

20. Succinate:CoA ligase (IDP-forming), EC 6.2.1.4
   H(+) + phosphate + IDP + succinyl-CoA(5-) <-> CoA + succinate(2-) + ITP(3-)  (intracellular)
   Genes: Hbal_2246 or Hbal_2247

21. Succinate:CoA ligase (ADP-forming), EC 6.2.1.4, 6.2.1.5
   ADP + phosphate + succinyl-CoA(5-) <-> CoA + succinate(2-) + ATP  (intracellular)
   Genes: Hbal_2246 or Hbal_2247

22. Succinate:CoA ligase (GDP-forming), EC 6.2.1.4
   H(+) + CoA + succinate(2-) + GTP <-> GDP(2-) + phosphate + succinyl-CoA(5-)  (intracellular)
   Genes: Hbal_2246 or Hbal_2247

23. Succinate:ubiquinone oxidoreductase, EC 1.3.5.1
   succinate(2-) + Ubiquinone <-> Ubiquinol + fumarate(2-)  (intracellular)
   Genes: Hbal_0301 or Hbal_0302 or Hbal_0303 or Hbal_0305 or Hbal_1498

24. Isocitrate:NADP+ oxidoreductase, EC 1.1.1.42
   H(+) + oxalatosuccinate(3-) + NADPH <-> NADP(+) + isocitrate(3-)  (intracellular)
   Genes: Hbal_0575

25. isocitrate hydro-lyase (cis-aconitate-forming), EC 4.2.1.3
   H2O + cis-aconitate(3-) <-> isocitrate(3-)  (intracellular)
   Genes: Hbal_0092 or Hbal_2704

Genes: Hbal_1687, Hbal_1688, Hbal_0467, Hbal_0468, Hbal_2610, Hbal_1617, Hbal_1685, Hbal_1686, Hbal_2239, MetaCyc_GHMV_1709_MONOMER, MetaCyc_GHMV_1710_MONOMER, Hbal_2244, Hbal_2245, Hbal_1614, Hbal_1615, Hbal_1616, Hbal_2246, Hbal_2247, Hbal_0575, MetaCyc_GHMV_579_MONOMER, Hbal_0437, MetaCyc_GHMV_441_MONOMER, Hbal_0092, Hbal_2704, MetaCyc_GHMV_93_MONOMER, MetaCyc_GHMV_2749_MONOMER, Hbal_1703, Hbal_0269, Hbal_1600, Hbal_2571, MetaCyc_GHMV_1725_MONOMER, Hbal_2253, Hbal_1952, MetaCyc_GHMV_1982_MONOMER, Hbal_0301, Hbal_0302, Hbal_0303, Hbal_0305, Hbal_1498

Subsystem: Citrate cycle (TCA cycle)